One subsystem of AGORA2 Enterococcus faecium Aus0004, a genome-scale metabolic model of Enterococcus faecium Aus0004, version 2.01: 24 reactions and 36 genes.

- D-ribulose 5-phosphate(2-) <-> D-Arabinose 5-phosphate in the cytosol. arabinose-5-phosphate isomerase (EC 5.3.1.13), encoded by EFAU004_RS01255.
- D-Arabinonate <-> 2-Dehydro-3-deoxy-D-xylonate + H2O in the cytosol. D-Arabinonate hydro-lyase, encoded by WP_002287570.1.
- L-arabinitol + NADP+ <-> L-arabinose + H+ + NADPH in the cytosol. L-arabinitol:NADP oxidoreductase (EC 1.1.1.21), encoded by EFAU004_RS06130.
- L-arabinose <-> L-Ribulose in the cytosol. L-arabinose isomerase (EC 5.3.1.4), encoded by (EFAU004_RS11750 or araA [WP_002287282.1]) or (WP_002287262.1 or EFAU004_RS11675).
- D-Altronate -> 2-Dehydro-3-deoxy-D-gluconate + H2O in the cytosol. altronate hydrolase (EC 4.2.1.7), encoded by E6A31_RS12030 [WP_002286002.1].
- 2-Dehydro-3-deoxy-D-gluconate + ATP -> 2-Dehydro-3-deoxy-D-gluconate 6-phosphate + ADP + H+ in the cytosol. 2-dehydro-3-deoxygluconokinase (EC 2.7.1.178, 2.7.1.45), encoded by (EFAU004_RS01250 or EFAU004_RS09830) or EFAU004_RS06175.
- 2-Dehydro-3-deoxy-D-gluconate + NAD+ <-> 2,5-Diketo-3-deoxy-D-gluconate + H+ + NADH in the cytosol. 2-deoxy-D-gluconate 3-dehydrogenase, encoded by EFAU004_RS01260.
- 2-Deoxy-D-gluconate + NAD+ <-> 3-Dehydro-2-deoxy-D-gluconate + H+ + NADH in the cytosol. 2-deoxy-D-gluconate 3-dehydrogenase, encoded by EFAU004_RS01260.
- phosphate + GDP-L-galactose <-> D-galactopyranose 1-phosphate + GDP + H+ in the cytosol. GDP-L-galactose phosphorylase, encoded by WP_002294414.1.
- D-gluconate + NAD+ <-> 5-Dehydro-D-gluconate + H+ + NADH in the cytosol. D-Gluconate:NAD+ 5-oxidoreductase, encoded by WP_002294167.1.
- gamma-D-Galactonolactone + H2O <-> D-Galactonate + H+ in the cytosol. D-Galactono-1,4-lactone hydroxyacylhydrolase, encoded by pth [WP_002287401.1].
- ATP + D-Galacturonate <-> ADP + D-Galacturonate 1-phosphate in the cytosol. ATP:D-galacturonate 1-phosphotransferase, encoded by udk [WP_002289751.1].
- D-glucuronate <-> D-Fructuronate in the cytosol. glucuronate isomerase (D-glucuronate) (EC 5.3.1.12), encoded by WP_002286000.1 or EFAU004_RS12770.
- D-Mannonate + NAD+ <-> D-Fructuronate + H+ + NADH in the cytosol. Mannonate oxidoreductase (EC 1.1.1.57), encoded by EFAU004_RS04340.
- D-Galacturonate <-> D-Tagaturonate in the cytosol. glucuronate isomerase (D-galacturonate) (EC 5.3.1.12), encoded by EFAU004_RS12770 or WP_002286000.1.
- D-Altronate + NAD+ <-> H+ + NADH + D-Tagaturonate in the cytosol. tagaturonate reductase (EC 1.1.1.58), encoded by EFAU004_RS12760.
- H+ + (R)-lactaldehyde + NADH <-> (R)-propane-1,2-diol + NAD+ in the cytosol. lacaldehyde reductase (R-propane-1,2-diol forming) (EC 1.1.1.77), encoded by EFAU004_RS01235 or WP_002294171.1.
- D-Mannonate -> 2-Dehydro-3-deoxy-D-gluconate + H2O in the cytosol. D-mannonate hydrolyase (EC 4.2.1.8), encoded by uxuA [WP_002296654.1] or WP_002296275.1 or EFAU004_RS04345 or EFAU004_RS07500.
- L-Ribulose 5-phosphate <-> L-Xylulose 5-phosphate in the cytosol. L-ribulose-5-phosphate 3-epimerase (EC 5.1.3.22, 5.-.-.-), encoded by 1155766.14.2711_38.peg.
- L-Ribulose 5-phosphate <-> D-xylulose 5-phosphate(2-) in the cytosol. L-ribulose-phosphate 4-epimerase (EC 5.1.3.4), encoded by E6A31_RS10670 [WP_002287284.1] or EFAU004_RS11755 or EFAU004_RS06295.
- ATP + L-xylulose <-> ADP + H+ + L-Xylulose 1-phosphate in the cytosol. Rhamnulokinase (EC 2.7.1.5), encoded by EFAU004_RS01215 or WP_002288250.1.
- Undecaprenyl phosphate + UDP-D-galactose(2-) <-> alpha-D-Galactosyl-diphosphoundecaprenol + UMP in the cytosol. UDP galactose:undecaprenyl-phosphate galactose phosphotransferase, encoded by EFAU004_RS06955 or EFAU004_RS09890.
- UDPglucose <-> H2O + UDP-4-dehydro-6-deoxy-D-glucose in the cytosol. UDP-glucose 4,6-hydro-lyase (UDP-4-dehydro-6-deoxy-D-glucose-forming), encoded by EFAU004_RS07500 or EFAU004_RS04345 or WP_002296275.1 or uxuA [WP_002296654.1].
- aldehydo-D-xylose <-> D-xylulose in the cytosol. xylose isomerase (EC 5.3.1.5), encoded by E6A31_RS08105 [WP_002288574.1] or EFAU004_RS08945.

Subsystem: Pentose and glucuronate interconversions